P3_F11 (Mvgnu/glyclact): Transport, Outer Membrane
Organism: an organism or community that the file does not name
24 reactions and 1 gene.
The model file names no subsystems; reactions are grouped by the subsystem or pathway that their identifiers have in BiGG, VMH, KEGG or MetaCyc, so a group may be only a fragment of its pathway.

1. 3-methylbutanoic acid transport via diffusion (extracellular to periplasm)
   3-Methylbutanoic acid [extracellular space] ⇌ 3-Methylbutanoic acid [periplasm]
   Genes: GDKLPKPP_00461
   MetaNetX MNXR94918

2. Benzoate transport via diffusion (extracellular to periplasm)
   Benzoate [extracellular space] ⇌ Benzoate [periplasm]
   Genes: GDKLPKPP_00461
   Rhea 32811, 32812; MetaNetX MNXR96370

3. Co transport via diffusion (extracellular to periplasm)
   Carbon monoxide [extracellular space] ⇌ Carbon monoxide [periplasm]
   Genes: none (spontaneous)
   MetaNetX MNXR96863

4. Cromate transport via diffusion (extracellular to periplasm)
   Chromate [extracellular space] ⇌ Chromate [periplasm]
   Genes: GDKLPKPP_00461
   Rhea 32819, 32820; MetaNetX MNXR96914

5. Guanine transport via diffusion (extracellular to periplasm)
   Guanine [extracellular space] ⇌ Guanine [periplasm]
   Genes: GDKLPKPP_00461
   MetaNetX MNXR100465

6. Oxalate:Formate antiporter (extracellular to periplasm)
   Oxalate [extracellular space] ⇌ Oxalate [periplasm]
   Genes: GDKLPKPP_00461
   MetaNetX MNXR102238

7. Propanol transport via diffusion (extracellular to periplasm)
   1-Propanol [extracellular space] ⇌ 1-Propanol [periplasm]
   Genes: GDKLPKPP_00461
   MetaNetX MNXR103125

8. Toluene  outer membrane porin transport
   Toluene [extracellular space] ⇌ Toluene [periplasm]
   Genes: GDKLPKPP_00461
   MetaNetX MNXR104917

Boundary reactions, extracellular space, both ways: 2,5-diketo-D-gluconate; Trans 4 Hydroxy L proline; (2R,4S)-2-methyl-2,3,3,4-tetrahydroxytetrahydrofuran; L alaninylhistidine; L alaninylleucine; L alaninylthreonine; L alaninyltryptophan; Catechol; L glycinylglutamine; L glycinylglutamate; L Glycinylmethionine; Glycylphenylalanine; L glycinylserine; L histidinylglycine; L histidinylhistidine; Leucylleucine.